One subsystem of phaeogem Ectocarpus sp3 FEMALE, a genome-scale metabolic model of Ectocarpus: 4 reactions and 14 genes.

1. ATP:selenide, water phosphotransferase
   H2O + selenide + ATP => selenophosphate + phosphate + AMP  (cytosol)
   Genes: (Ecto_sp3_F_contig1084_763_1) or (Ecto_sp3_F_contig2038_6062_1)

2. MMPSepSecS
   an O-phospho-L-seryl-[tRNASec] + selenophosphate + H2O => an L-selenocysteinyl-[tRNAsec] + 2 phosphate  (cytosol)
   Genes: Ecto_sp3_F_contig5763_13641_1

3. RXN0-2161
   a tRNAsec + ATP + L-serine => an L-seryl-[tRNAsec] + diphosphate + AMP  (cytosol)
   Genes: (Ecto_sp3_F_contig14776_3395_1) or (Ecto_sp3_F_contig20151_5982_1) or (Ecto_sp3_F_contig754_15694_1 and Ecto_sp3_F_contig754_15695_1) or (Ecto_sp3_F_contig754_15695_1) or (Ecto_sp3_F_contig421_11155_1) or (Ecto_sp3_F_contig1462_3314_1) or (Ecto_sp3_F_contig8121_16314_1 and Ecto_sp3_F_contig9018_17199_1) or (Ecto_sp3_F_contig34046_9705_1) or (Ecto_sp3_F_contig754_15694_1)

4. ATP:L-seryl-tRNASec O-phosphotransferase
   an L-seryl-[tRNAsec] + ATP <=> an O-phospho-L-seryl-[tRNASec] + ADP + H+  (cytosol)
   Genes: (Ecto_sp3_F_contig4986_12464_1) or (Ecto_sp3_F_contig5426_13128_1)

Subsystem: L-selenocysteine biosynthesis II (archaea and eukaryotes)